SRR9220794.asm1 (Gibbons-Lab/2021_microbiome_course_data): Phosphonate and phosphinate metabolism
Organism: an organism or community that the file does not name
3 reactions and 1 gene.
The model file names no subsystems; reactions are grouped by the subsystem or pathway that their identifiers have in BiGG, VMH, KEGG or MetaCyc, so a group may be only a fragment of its pathway.

1. 2 aminoethylphosphonate pyruvate transaminase
   2-Aminoethylphosphonate + Pyruvate <-> L-Alanine + Phosphonoacetaldehyde + H+  (cytosol)

2. Phosphonoaldehyde dehydrogenase   NADH
   NADH + O2 + Phosphonoacetaldehyde <-> H2O + NAD+ + Phosphonoacetate  (cytosol)

3. Phosphonoacetate hydrolase
   H2O + Phosphonoacetate -> Acetate + Phosphate  (cytosol)
   Genes: k141_41_93